KBase model GCF_000009145.1: Lipopolysaccharide biosynthesis
Organism: Nitrosomonas europaea ATCC 19718
18 reactions and 1 gene.
The model file names no subsystems; reactions are grouped by the subsystem or pathway that their identifiers have in BiGG, VMH, KEGG or MetaCyc, so a group may be only a fragment of its pathway.

1. phosphoenolpyruvate:D-arabinose-5-phosphate C-(1-carboxyvinyl)transferase (phosphate-hydrolysing, 2-carboxy-2-oxoethyl-forming), EC 2.5.1.55, 4.1.2.16
   H2O + Phosphoenolpyruvate + D-Arabinose5-phosphate => Phosphate + 3-Deoxy-D-manno-octulosonate8-phosphate  (cytosol)
   KEGG R03254

2. 3-Deoxy-D-manno-octulosonate-8-phosphate 8-phosphohydrolase, EC 3.1.3.45
   H2O + 3-Deoxy-D-manno-octulosonate8-phosphate => Phosphate + KDO  (cytosol)
   KEGG R03350

3. CTP:3-deoxy-D-manno-octulosonate cytidylyltransferase, EC 2.7.7.38
   CTP + KDO => PPi + H+ + CMP-KDO  (cytosol)
   Genes: ALW85_RS08780
   KEGG R03351

4. CMP-3-deoxy-D-manno-oct-2-ulosonate:lipid IVA 3-deoxy-D-manno-oct-2-ulosonate transferase, EC 2.4.99.12
   CMP-KDO + Lipid IV(A) => CMP + H+ + KDO-lipid IV(A)  (cytosol)
   KEGG R04658

5. CMP-3-deoxy-D-manno-oct-2-ulosonate:(KDO)-lipid IVA 3-deoxy-D-manno-oct-2-ulosonate transferase, EC 2.4.99.13
   CMP-KDO + KDO-lipid IV(A) => CMP + H+ + kdo2-lipid iva  (cytosol)
   KEGG R06285

6. Endotoxin Synthesis (lauroyl transferase), EC 2.3.1.-, 2.3.1.241
   kdo2-lipid iva + Dodecanoyl-ACP => Lauroyl-KDO2-lipid IV(A) + ACP  (cytosol)
   KEGG R05146

7. Endotoxin Synthesis (myristoyl transferase), EC 2.3.1.-
   Lauroyl-KDO2-lipid IV(A) + Myristoyl-ACP => kdo2-lipid a + ACP  (cytosol)
   KEGG R05075

8. D-glycero-beta-D-manno-heptose-7-phosphate aldose-ketose-isomerase, EC 5.3.1.28
   Sedoheptulose7-phosphate => D-Glycero-D-manno-heptose7-phosphate  (cytosol)
   KEGG R09768

9. ATP:D-glycero-beta-D-manno-heptose 7-phosphate 1-phosphotransferase, EC 2.7.1.167
   ATP + D-Glycero-D-manno-heptose7-phosphate => ADP + H+ + D-Glycero-D-manno-heptose1-7-bisphosphate  (cytosol)
   KEGG R05646

10. D-glycero-beta-D-manno-heptose 1,7-bisphosphate 7-phosphohydrolase, EC 3.1.3.82
   H2O + D-Glycero-D-manno-heptose1-7-bisphosphate => Phosphate + D-Glycero-D-manno-heptose1-phosphate  (cytosol)
   KEGG R05647

11. ATP:D-glycero-beta-D-manno-heptose 1-phosphate adenylyltransferase, EC 2.7.7.70
   ATP + D-Glycero-D-manno-heptose1-phosphate => PPi + ADP-D-glycero-D-manno-heptose  (cytosol)
   KEGG R05644

12. ADP-D-glycero-D-manno-heptose 6-epimerase, EC 5.1.3.20
   ADP-D-glycero-D-manno-heptose => ADP-L-glycero-D-manno-heptose  (cytosol)
   KEGG R05176

13. (R)-3-Hydroxytetradecanoly-[acyl-carrier-protein]:UDP-N-acetyl-glucosamine 3-O-(3-hydroxytetradecanoyl)transferase, EC 2.3.1.129
   UDP-N-acetylglucosamine + H+ + HMA => UDP-3-O-(beta-hydroxymyristoyl)-N-acetylglucosamine + ACP  (cytosol)
   KEGG R04567

14. UDP-3-O-[(3R)-3-hydroxymyristoyl]-N-acetylglucosamine amidohydrolase, EC 3.5.1.108
   H2O + UDP-3-O-(beta-hydroxymyristoyl)-N-acetylglucosamine => Acetate + UDP-3-O-(beta-hydroxymyristoyl)-D-glucosamine  (cytosol)
   KEGG R04587

15. (3R)-3-hydroxymyristoyl-[acyl-carrier protein]:UDP-3-O-[(3R)-3-hydroxymyristoyl]-alpha-D-glucosamine N-acetyltransferase, EC 2.3.1.191
   UDP-3-O-(beta-hydroxymyristoyl)-D-glucosamine + HMA => UDP-2,3-bis(3-hydroxytetradecanoyl)glucosamine + ACP  (cytosol)
   KEGG R04550

16. UDP-2,3-bis[(3R)-3-hydroxymyristoyl]-alpha-D-glucosamine 2,3-bis[(3R)-3-hydroxymyristoyl]-beta-D-glucosaminyl 1-phosphate phosphohydrolase, EC 3.6.1.54
   H2O + UDP-2,3-bis(3-hydroxytetradecanoyl)glucosamine => 2 H+ + UMP + Lipid X  (cytosol)
   KEGG R04549

17. UDP-2,3-bis(3-hydroxytetradecanoyl)glucosamine:2,3-bis-(3-hydroxytetradecanoyl)-alpha-D-glucosaminyl-1-phosphate 2,3-bis(3-hydroxytetradecanoyl)-glucosaminyltransferase, EC 2.4.1.182
   UDP-2,3-bis(3-hydroxytetradecanoyl)glucosamine + Lipid X => UDP + Lipid A disaccharide  (cytosol)
   KEGG R04606

18. ATP:2,3,2',3'-tetrakis(3-hydroxytetradecanoyl)-D-glucosaminyl-beta-D-1,6-glucosaminyl-alpha-phosphate 4-O'-phosphotransferase, EC 2.7.1.130
   ATP + Lipid A disaccharide => ADP + H+ + Lipid IV(A)  (cytosol)
   KEGG R04657